Blochmannia_floridanus_SEED_model (yw595/SEED): Reactions with no subsystem (part 2 of 2)
Organism: Candidatus Blochmanniella floridana
362 reactions and 107 genes.

172. 8-methyl-3-hydroxy-decanoyl-ACP hydro-lyase, EC 4.2.1.0
   8-methyl-3-hydroxy-decanoyl-ACP ⇌ H2O + 8-methyl-trans-dec-2-enoyl-ACP  (cytosol)
   Genes: peg.267

173. 8-methyl-trans-dec-2-enoyl-ACP:NAD+ oxidoreductase (A-specific), EC 1.3.1.0
   NADH + H+ + 8-methyl-trans-dec-2-enoyl-ACP → NAD + 8-methyl-decanoyl-ACP  (cytosol)
   Genes: peg.400

174. 8-methyl-decanoyl-ACP:malonyl-[acyl-carrier-protein] C-acyltransferase (decarboxylating), EC 2.3.1.0
   H+ + Malonyl-acyl-carrierprotein- + 8-methyl-decanoyl-ACP → CO2 + ACP + 10-methyl-3-oxo-dodecanoyl-ACP  (cytosol)
   Genes: peg.386

175. 10-methyl-3-oxo-dodecanoyl-ACP:NADP+ oxidoreductase, EC 1.1.1.0
   NADPH + H+ + 10-methyl-3-oxo-dodecanoyl-ACP ⇌ NADP + 10-methyl-3-hydroxy-dodecanoyl-ACP  (cytosol)
   Genes: peg.384

176. 10-methyl-3-hydroxy-dodecanoyl-ACP hydro-lyase, EC 4.2.1.0
   10-methyl-3-hydroxy-dodecanoyl-ACP ⇌ H2O + 10-methyl-trans-dodec-2-enoyl-ACP  (cytosol)
   Genes: peg.267

177. 10-methyl-trans-dodec-2-enoyl-ACP:NAD+ oxidoreductase (A-specific), EC 1.3.1.0
   NADH + H+ + 10-methyl-trans-dodec-2-enoyl-ACP → NAD + 10-methyl-dodecanoyl-ACP  (cytosol)
   Genes: peg.400

178. 10-methyl-dodecanoyl-ACP:malonyl-[acyl-carrier-protein] C-acyltransferase (decarboxylating), EC 2.3.1.0
   H+ + Malonyl-acyl-carrierprotein- + 10-methyl-dodecanoyl-ACP → CO2 + ACP + 12-methyl-3-oxo-tetra-decanoyl-ACP  (cytosol)
   Genes: peg.386

179. 12-methyl-3-oxo-tetra-decanoyl-ACP:NADP+ oxidoreductase, EC 1.1.1.0
   NADPH + H+ + 12-methyl-3-oxo-tetra-decanoyl-ACP ⇌ NADP + 12-methyl-3-hydroxy-tetra-decanoyl-ACP  (cytosol)
   Genes: peg.384

180. 12-methyl-3-hydroxy-tetra-decanoyl-ACP hydro-lyase, EC 4.2.1.0
   12-methyl-3-hydroxy-tetra-decanoyl-ACP ⇌ H2O + 12-methyl-trans-tetra-dec-2-enoyl-ACP  (cytosol)
   Genes: peg.267

181. 12-methyl-trans-tetra-dec-2-enoyl-ACP:NAD+ oxidoreductase (A-specific), EC 1.3.1.0
   NADH + H+ + 12-methyl-trans-tetra-dec-2-enoyl-ACP → NAD + 12-methyl-tetra-decanoyl-ACP  (cytosol)
   Genes: peg.400

182. 12-methyl-tetra-decanoyl-ACP:malonyl-[acyl-carrier-protein] C-acyltransferase (decarboxylating), EC 2.3.1.0
   H+ + Malonyl-acyl-carrierprotein- + 12-methyl-tetra-decanoyl-ACP → CO2 + ACP + 14-methyl-3-oxo-hexa-decanoyl-ACP  (cytosol)
   Genes: peg.386

183. 14-methyl-3-oxo-hexa-decanoyl-ACP:NADP+ oxidoreductase, EC 1.1.1.0
   NADPH + H+ + 14-methyl-3-oxo-hexa-decanoyl-ACP ⇌ NADP + 14-methyl-3-hydroxy-hexa-decanoyl-ACP  (cytosol)
   Genes: peg.384

184. 14-methyl-3-hydroxy-hexa-decanoyl-ACP hydro-lyase, EC 4.2.1.0
   14-methyl-3-hydroxy-hexa-decanoyl-ACP ⇌ H2O + 14-methyl-trans-hexa-dec-2-enoyl-ACP  (cytosol)
   Genes: peg.267

185. 14-methyl-trans-hexa-dec-2-enoyl-ACP:NAD+ oxidoreductase (A-specific), EC 1.3.1.0
   NADH + H+ + 14-methyl-trans-hexa-dec-2-enoyl-ACP → NAD + 14-methyl-hexa-decanoyl-ACP  (cytosol)
   Genes: peg.400

186. 4-methyl-3-oxo-pentanoyl-ACP:NADP+ oxidoreductase, EC 1.1.1.0
   NADPH + H+ + 4-methyl-3-oxo-pentanoyl-ACP ⇌ NADP + 4-methyl-3-hydroxy-pentanoyl-ACP  (cytosol)
   Genes: peg.384

187. 4-methyl-3-hydroxy-pentanoyl-ACP hydro-lyase, EC 4.2.1.0
   4-methyl-3-hydroxy-pentanoyl-ACP ⇌ H2O + 4-methyl-trans-pent-2-enoyl-ACP  (cytosol)
   Genes: peg.267

188. 4-methyl-trans-pent-2-enoyl-ACP:NAD+ oxidoreductase (A-specific), EC 1.3.1.0
   NADH + H+ + 4-methyl-trans-pent-2-enoyl-ACP → NAD + 4-methyl-pentanoyl-ACP  (cytosol)
   Genes: peg.400

189. 4-methyl-pentanoyl-ACP:malonyl-[acyl-carrier-protein] C-acyltransferase (decarboxylating), EC 2.3.1.0
   H+ + Malonyl-acyl-carrierprotein- + 4-methyl-pentanoyl-ACP → CO2 + ACP + 6-methyl-3-oxo-heptanoyl-ACP  (cytosol)
   Genes: peg.386

190. 6-methyl-3-oxo-heptanoyl-ACP:NADP+ oxidoreductase, EC 1.1.1.0
   NADPH + H+ + 6-methyl-3-oxo-heptanoyl-ACP ⇌ NADP + 6-methyl-3-hydroxy-heptanoyl-ACP  (cytosol)
   Genes: peg.384

191. 6-methyl-3-hydroxy-heptanoyl-ACP hydro-lyase, EC 4.2.1.0
   6-methyl-3-hydroxy-heptanoyl-ACP ⇌ H2O + 6-methyl-trans-hept-2-enoyl-ACP  (cytosol)
   Genes: peg.267

192. 6-methyl-trans-hept-2-enoyl-ACP:NAD+ oxidoreductase (A-specific), EC 1.3.1.0
   NADH + H+ + 6-methyl-trans-hept-2-enoyl-ACP → NAD + 6-methyl-heptanoyl-ACP  (cytosol)
   Genes: peg.400

193. 6-methyl-heptanoyl-ACP:malonyl-[acyl-carrier-protein] C-acyltransferase (decarboxylating), EC 2.3.1.0
   H+ + Malonyl-acyl-carrierprotein- + 6-methyl-heptanoyl-ACP → CO2 + ACP + 8-methyl-3-oxo-nonanoyl-ACP  (cytosol)
   Genes: peg.386

194. 8-methyl-3-oxo-nonanoyl-ACP:NADP+ oxidoreductase, EC 1.1.1.0
   NADPH + H+ + 8-methyl-3-oxo-nonanoyl-ACP ⇌ NADP + 8-methyl-3-hydroxy-nonanoyl-ACP  (cytosol)
   Genes: peg.384

195. 8-methyl-3-hydroxy-nonanoyl-ACP hydro-lyase, EC 4.2.1.0
   8-methyl-3-hydroxy-nonanoyl-ACP ⇌ H2O + 8-methyl-trans-non-2-enoyl-ACP  (cytosol)
   Genes: peg.267

196. 8-methyl-trans-non-2-enoyl-ACP:NAD+ oxidoreductase (A-specific), EC 1.3.1.0
   NADH + H+ + 8-methyl-trans-non-2-enoyl-ACP → NAD + 8-methyl-nonanoyl-ACP  (cytosol)
   Genes: peg.400

197. 8-methyl-nonanoyl-ACP:malonyl-[acyl-carrier-protein] C-acyltransferase (decarboxylating), EC 2.3.1.0
   H+ + Malonyl-acyl-carrierprotein- + 8-methyl-nonanoyl-ACP → CO2 + ACP + 10-methyl-3-oxo-undecanoyl-ACP  (cytosol)
   Genes: peg.386

198. 10-methyl-3-oxo-undecanoyl-ACP:NADP+ oxidoreductase, EC 1.1.1.0
   NADPH + H+ + 10-methyl-3-oxo-undecanoyl-ACP ⇌ NADP + 10-methyl-3-hydroxy-undecanoyl-ACP  (cytosol)
   Genes: peg.384

199. 10-methyl-3-hydroxy-undecanoyl-ACP hydro-lyase, EC 4.2.1.0
   10-methyl-3-hydroxy-undecanoyl-ACP ⇌ H2O + 10-methyl-trans-undec-2-enoyl-ACP  (cytosol)
   Genes: peg.267

200. 10-methyl-trans-undec-2-enoyl-ACP:NAD+ oxidoreductase (A-specific), EC 1.3.1.0
   NADH + H+ + 10-methyl-trans-undec-2-enoyl-ACP → NAD + 10-methyl-undecanoyl-ACP  (cytosol)
   Genes: peg.400

201. 10-methyl-undecanoyl-ACP:malonyl-[acyl-carrier-protein] C-acyltransferase (decarboxylating), EC 2.3.1.0
   H+ + Malonyl-acyl-carrierprotein- + 10-methyl-undecanoyl-ACP → CO2 + ACP + 12-methyl-3-oxo-tridecanoyl-ACP  (cytosol)
   Genes: peg.386

202. 12-methyl-3-oxo-tridecanoyl-ACP:NADP+ oxidoreductase, EC 1.1.1.0
   NADPH + H+ + 12-methyl-3-oxo-tridecanoyl-ACP ⇌ NADP + 12-methyl-3-hydroxy-tridecanoyl-ACP  (cytosol)
   Genes: peg.384

203. 12-methyl-3-hydroxy-tridecanoyl-ACP hydro-lyase, EC 4.2.1.0
   12-methyl-3-hydroxy-tridecanoyl-ACP ⇌ H2O + 12-methyl-trans-tridec-2-enoyl-ACP  (cytosol)
   Genes: peg.267

204. 12-methyl-trans-tridec-2-enoyl-ACP:NAD+ oxidoreductase (A-specific), EC 1.3.1.0
   NADH + H+ + 12-methyl-trans-tridec-2-enoyl-ACP → NAD + 12-methyl-tridecanoyl-ACP  (cytosol)
   Genes: peg.400

205. 12-methyl-tridecanoyl-ACP:malonyl-[acyl-carrier-protein] C-acyltransferase (decarboxylating), EC 2.3.1.0
   H+ + Malonyl-acyl-carrierprotein- + 12-methyl-tridecanoyl-ACP → CO2 + ACP + 14-methyl-3-oxo-pentadecanoyl-ACP  (cytosol)
   Genes: peg.386

206. 14-methyl-3-oxo-pentadecanoyl-ACP:NADP+ oxidoreductase, EC 1.1.1.0
   NADPH + H+ + 14-methyl-3-oxo-pentadecanoyl-ACP ⇌ NADP + 14-methyl-3-hydroxy-pentadecanoyl-ACP  (cytosol)
   Genes: peg.384

207. 14-methyl-3-hydroxy-pentadecanoyl-ACP hydro-lyase, EC 4.2.1.0
   14-methyl-3-hydroxy-pentadecanoyl-ACP ⇌ H2O + 14-methyl-trans-pentadec-2-enoyl-ACP  (cytosol)
   Genes: peg.267

208. 14-methyl-trans-pentadec-2-enoyl-ACP:NAD+ oxidoreductase (A-specific), EC 1.3.1.0
   NADH + H+ + 14-methyl-trans-pentadec-2-enoyl-ACP → NAD + 14-methyl-pentadecanoyl-ACP  (cytosol)
   Genes: peg.400

209. 1-tetradec-7-enoyl-sn-glycerol 3-phosphate O-acyltransferase (n-C14:1), EC 2.3.1.51
   Tetradecenoyl-ACP + 1-tetradec-7-enoyl-sn-glycerol 3-phosphate → ACP + 1,2-ditetradec-7-enoyl-sn-glycerol 3-phosphate  (cytosol)
   Genes: peg.63

210. CDP-diacylglycerol synthetase (n-C14:1), EC 2.7.7.41
   CTP + 1,2-ditetradec-7-enoyl-sn-glycerol 3-phosphate ⇌ PPi + CDP-1,2-ditetradec-7-enoylglycerol  (cytosol)
   Genes: peg.262

211. glycerol-3-phosphate acyltransferase (C12:0), EC 2.3.1.15
   Glycerol-3-phosphate + Dodecanoyl-ACP → ACP + 1-dodecanoyl-sn-glycerol 3-phosphate  (cytosol)
   Genes: peg.387 and peg.57

212. 1-tetradecanoyl-sn-glycerol 3-phosphate O-acyltransferase (n-C12:0), EC 2.3.1.51
   Dodecanoyl-ACP + 1-dodecanoyl-sn-glycerol 3-phosphate → ACP + 1,2-didodecanoyl-sn-glycerol 3-phosphate  (cytosol)
   Genes: peg.63

213. CDP-diacylglycerol synthetase (n-C12:0), EC 2.7.7.41
   CTP + 1,2-didodecanoyl-sn-glycerol 3-phosphate ⇌ PPi + CDP-1,2-didodecanoylglycerol  (cytosol)
   Genes: peg.262

214. glycerol-3-phosphate acyltransferase (C18:0), EC 2.3.1.15
   Glycerol-3-phosphate + Octadecanoyl-ACP → ACP + 1-octadecanoyl-sn-glycerol 3-phosphate  (cytosol)
   Genes: peg.387 and peg.57

215. glycerol-3-phosphate acyltransferase (C14:0), EC 2.3.1.15
   Glycerol-3-phosphate + Myristoyl-ACP → ACP + 1-tetradecanoyl-sn-glycerol 3-phosphate  (cytosol)
   Genes: peg.387 and peg.57

216. glycerol-3-phosphate acyltransferase (C16:1), EC 2.3.1.15
   Glycerol-3-phosphate + Hexadecenoyl-ACP → ACP + 1-hexadec-9-enoyl-sn-glycerol 3-phosphate  (cytosol)
   Genes: peg.387 and peg.57

217. 1-hexadec-7-enoyl-sn-glycerol 3-phosphate O-acyltransferase (n-C16:1), EC 2.3.1.51
   Hexadecenoyl-ACP + 1-hexadec-9-enoyl-sn-glycerol 3-phosphate → ACP + 1,2-dihexadec-9-enoyl-sn-glycerol 3-phosphate  (cytosol)
   Genes: peg.63

218. CDP-diacylglycerol synthetase (n-C16:1), EC 2.7.7.41
   CTP + 1,2-dihexadec-9-enoyl-sn-glycerol 3-phosphate ⇌ PPi + CDP-1,2-dihexadec-9-enoylglycerol  (cytosol)
   Genes: peg.262

219. glycerol-3-phosphate acyltransferase (C18:1), EC 2.3.1.15
   Glycerol-3-phosphate + Octadecenoyl-ACP → ACP + 1-octadec-11-enoyl-sn-glycerol 3-phosphate  (cytosol)
   Genes: peg.387 and peg.57

220. 1-octadec-7-enoyl-sn-glycerol 3-phosphate O-acyltransferase (n-C18:1), EC 2.3.1.51
   Octadecenoyl-ACP + 1-octadec-11-enoyl-sn-glycerol 3-phosphate → ACP + 1,2-dioctadec-11-enoyl-sn-glycerol 3-phosphate  (cytosol)
   Genes: peg.63

221. CDP-diacylglycerol synthetase (n-C18:1), EC 2.7.7.41
   CTP + 1,2-dioctadec-11-enoyl-sn-glycerol 3-phosphate ⇌ PPi + CDP-1,2-dioctadec-11-enoylglycerol  (cytosol)
   Genes: peg.262

222. glycerol-3-phosphate acyltransferase (C16:0), EC 2.3.1.15
   Glycerol-3-phosphate + Palmitoyl-ACP → ACP + 1-hexadecanoyl-sn-glycerol 3-phosphate  (cytosol)
   Genes: peg.387 and peg.57

223. glycerol-3-phosphate transport in via proton symport
   H+ [extracellular] + Glycerol-3-phosphate [extracellular] ⇌ H+ [cytosol] + Glycerol-3-phosphate [cytosol]
   Genes: GAPFILLING

224. magnesium transport in/out via permease (no H+), EC 1.A.35.-.-
   Mg_Mg [extracellular] → Mg_Mg [cytosol]
   Genes: peg.543

225. 2,3-Dihydroxy-3-methylbutanoate:NADP+ oxidoreductase (isomerizing), EC 1.1.1.86
   NADPH + H+ + ALCTT ⇌ NADP + 2,3-Dihydroxy-isovalerate  (cytosol)
   Genes: peg.550

226. Undecaprenyl-diphospho-N-acetylmuramoyl-(N-acetylglucosamine)-, EC 6.3.1.2
   ATP + NH3 + Undecaprenyl-diphospho-N-acetylmuramoyl-(N-acetylglucosamine)-L-alanyl-D-glutamyl-L-lysyl-D-alanyl-D-alanine → ADP + Phosphate + H+ + Undecaprenyl-diphospho-N-acetylmuramoyl-(N-acetylglucosamine)-L-alanyl-D-glutaminyl-L-lysyl-D-alanyl-D-alanine  (cytosol)
   Genes: peg.577

227. ATP:lipoate adenylyltransferase, EC 2.7.7.63
   ATP + H+ + Lipoate ⇌ PPi + Lipoyl-AMP  (cytosol)
   Genes: peg.338

228. ATP synthase (four protons for one ATP), EC 3.6.3.14, 7.1.2.2
   ADP [cytosol] + Phosphate [cytosol] + 4 H+ [extracellular] ⇌ H2O [cytosol] + ATP [cytosol] + 3 H+ [cytosol]
   Genes: peg.2 and peg.3 and peg.4 and peg.5 and peg.6 and peg.7 and peg.8 and peg.9

229. phosphatidylglycerol phosphate phosphatase (n-C16:0), EC 3.1.3.27
   H2O + Phosphatidylglycerophosphate dihexadecanoyl → Phosphate + H+ + Phosphatidylglycerol dihexadecanoyl  (cytosol)
   Genes: peg.222

230. ATP:Sedoheptulose 7-phosphate 1-phosphotransferase, EC 2.7.1.11
   ATP + Sedoheptulose7-phosphate ⇌ ADP + Sedoheptulose 1,7-bisphosphate  (cytosol)
   Genes: peg.561

231. deoxyuridine transport in via proton symport
   H+ [extracellular] + Deoxyuridine [extracellular] ⇌ H+ [cytosol] + Deoxyuridine [cytosol]
   Genes: peg.475

232. O-Phospho-4-hydroxy-L-threonine phospho-lyase (adding water), EC 4.2.3.1
   H2O + 4-(Phosphonooxy)-threonine → Phosphate + H+ + 4-Hydroxy-L-threonine  (cytosol)
   Genes: peg.106

233. deoxyinosine transport in via proton symport
   H+ [extracellular] + Deoxyinosine [extracellular] ⇌ H+ [cytosol] + Deoxyinosine [cytosol]
   Genes: peg.475

234. aminopeptidase
   H2O + gly-pro-L → Glycine + H+ + L-Proline  (cytosol)
   Genes: (peg.255) or (peg.35)

235. L-Proline:NADP+ 5-oxidoreductase, EC 1.5.1.2
   NADP + L-Proline ⇌ NADPH + H+ + 1-Pyrroline-5-carboxylate  (cytosol)
   Genes: GAPFILLING

236. INSt2r
   H+ [extracellular] + Inosine [extracellular] ⇌ H+ [cytosol] + Inosine [cytosol]
   Genes: peg.475

237. ATP:inosine 5'-phosphotransferase, EC 2.7.1.73
   ATP + Inosine ⇌ ADP + IMP  (cytosol)
   Genes: AUTOCOMPLETION

238. cytochrome oxidase bo3 (ubiquinol-8: 2.5 protons)
   0.5 O2 [cytosol] + 2.5 H+ [cytosol] + Ubiquinol-8 [cytosol] → H2O [cytosol] + 2.5 H+ [extracellular] + Ubiquinone-8 [cytosol]
   Genes: (peg.227 and peg.228 and peg.229 and peg.230) or (peg.308)

239. anteisopentadecanoyl-Phosphatidylglycerophosphate phosphohydrolase, EC 3.1.3.27
   H2O + Dianteisopentadecanoylphosphatidylglycerophosphate → Phosphate + H+ + Dianteisopentadecanoylphosphatidylglycerol  (cytosol)
   Genes: peg.222

240. Thiosulfate-ABC transport, EC 3.6.3.25, 7.3.2.d
   H2O [cytosol] + ATP [cytosol] + H2S2O3 [extracellular] → ADP [cytosol] + Phosphate [cytosol] + H+ [cytosol] + H2S2O3 [cytosol]
   Genes: (peg.481) or (peg.484)

241. Ribonucleotide reductase: ADP, EC 1.17.4.1
   ADP + trdrd → H2O + dADP + trdox  (cytosol)
   Genes: peg.451 and peg.452

242. guanylate kinase (GMP:dATP), EC 2.7.4.8
   dATP + GMP ⇌ GDP + dADP  (cytosol)
   Genes: peg.575

243. ATP:nucleoside-diphosphate phosphatransferase, EC 2.7.4.6
   ATP + dADP ⇌ ADP + dATP  (cytosol)
   Genes: peg.503

244. 3-Oxooctodecanoyl-ACP:malonyl-[acyl-carrier-protein] C-acyltransferase (decarboxylating), EC 2.3.1.0
   H+ + hexadecanoyl-acp + Malonyl-acyl-carrierprotein- → CO2 + ACP + 3-Oxooctodecanoyl-ACP  (cytosol)
   Genes: peg.386

245. 3-Hydroxyoctodecanoyl-ACP:NADP+ oxidoreductase, EC 1.1.1.0
   NADPH + H+ + 3-Oxooctodecanoyl-ACP ⇌ NADP + 3-Hydroxyoctodecanoyl-ACP  (cytosol)
   Genes: peg.384

246. trans-Octodec-2-enoyl-ACP hydro-lyase, EC 4.2.1.0
   3-Hydroxyoctodecanoyl-ACP ⇌ H2O + trans-Octodec-2-enoyl-ACP  (cytosol)
   Genes: peg.267

247. trans-Octodec-2-enoyl-ACP:NAD+ oxidoreductase (A-specific), EC 1.3.1.0
   NADH + H+ + trans-Octodec-2-enoyl-ACP → NAD + Octodecanoyl-ACP  (cytosol)
   Genes: peg.400

248. 2'-Deoxycytidine diphosphate:oxidized-thioredoxin 2'-oxidoreductase, EC 1.17.4.1
   CDP + trdrd → H2O + dCDP + trdox  (cytosol)
   Genes: peg.451 and peg.452

249. Sulfate-ABC transport, EC 3.6.3.25
   H2O [cytosol] + ATP [cytosol] + Sulfate [extracellular] → ADP [cytosol] + Phosphate [cytosol] + Sulfate [cytosol] + H+ [cytosol]
   Genes: peg.481 and peg.482 and peg.483 and peg.484

250. Sulfate adenyltransferase, EC 2.7.7.4
   H2O + ATP + GTP + Sulfate ⇌ Phosphate + PPi + GDP + APS  (cytosol)
   Genes: peg.155 and peg.156

251. APSPTi, EC 1.8.4.10
   APS + trdrd → AMP + Sulfite + trdox  (cytosol)
   Genes: peg.153

252. sulfate transport in via proton symport, EC 2.A.53.-.-
   Sulfate [extracellular] + H+ [extracellular] ⇌ Sulfate [cytosol] + H+ [cytosol]
   Genes: UNIVERSAL

253. DADNt2
   H+ [extracellular] + Deoxyadenosine [extracellular] ⇌ H+ [cytosol] + Deoxyadenosine [cytosol]
   Genes: peg.475

254. NADH dehydrogenase (ubiquinone-8 & 3.5 protons), EC 1.6.5.3
   NADH [cytosol] + 4.5 H+ [cytosol] + Ubiquinone-8 [cytosol] ⇌ NAD [cytosol] + 3.5 H+ [extracellular] + Ubiquinol-8 [cytosol]
   Genes: peg.454 and peg.455 and peg.456 and peg.457 and peg.458 and peg.459 and peg.460 and peg.461 and peg.462 and peg.463 and peg.464 and peg.465 and peg.466

255. Cytidine ion-coupled transport
   H+ [extracellular] + Cytidine [extracellular] ⇌ H+ [cytosol] + Cytidine [cytosol]
   Genes: peg.475

256. ITP:cytidine 5'-phosphotransferase, EC 2.7.1.48
   ITP + Cytidine ⇌ CMP + IDP  (cytosol)
   Genes: peg.361

257. deoxyguanosine transport in via proton symport
   H+ [extracellular] + Deoxyguanosine [extracellular] ⇌ H+ [cytosol] + Deoxyguanosine [cytosol]
   Genes: peg.475

258. manganese transport in via proton symport, EC 2.A.55.-.-
   Mn2+ [extracellular] + H+ [extracellular] → Mn2+ [cytosol] + H+ [cytosol]
   Genes: peg.474

259. phosphatidylglycerol phosphate phosphatase (n-C14:1), EC 3.1.3.27
   H2O + Phosphatidylglycerophosphate ditetradec-7-enoyl → Phosphate + H+ + Phosphatidylglycerol ditetradec-7-enoyl  (cytosol)
   Genes: peg.222

260. 2'-Deoxyuridine 5'-diphosphate:oxidized-thioredoxin, EC 1.17.4.1
   UDP + trdrd → H2O + dUDP + trdox  (cytosol)
   Genes: peg.451 and peg.452

261. ATP:dTMP phosphotransferase, EC 2.7.4.4
   ATP + dUMP ⇌ ADP + dUDP  (cytosol)
   Genes: peg.258

262. NAD kinase (dTTP), EC 2.7.1.23
   NAD + TTP ⇌ NADP + dTDP  (cytosol)
   Genes: peg.515

263. rhamnosyltransferase I (LPS core biosynthesis)
   dTDP-rhamnose + kdo-phospho-heptosyl-phospho-heptosyl-heptosyl-kdo2-lipidA ⇌ dTDP + inner core oligosaccharide lipid A  (cytosol)
   Genes: INITIALGAPFILLING

264. glucosyltransferase I (LPS core synthesis), EC 2.4.1.-
   UDP-glucose + inner core oligosaccharide lipid A ⇌ UDP + glucosyl-inner core oligosaccharide lipid A  (cytosol)
   Genes: INITIALGAPFILLING

265. galactosyltransferase I (LPS core synthesis), EC 2.4.1.-
   UDP-glucose + glucosyl-inner core oligosaccharide lipid A ⇌ UDP + galactosyl-glucosyl-inner core oligosaccharide lipid A  (cytosol)
   Genes: INITIALGAPFILLING

266. glucosyltransferase II (LPS core synthesis), EC 2.4.1.-
   UDP-glucose + galactosyl-glucosyl-inner core oligosaccharide lipid A ⇌ UDP + glucosyl-galactosyl-glucosyl-inner core oligosaccharide lipid A  (cytosol)
   Genes: INITIALGAPFILLING

267. glucosyltransferase III (LPS core synthesis), EC 2.4.1.-
   UDP-glucose + glucosyl-galactosyl-glucosyl-inner core oligosaccharide lipid A ⇌ UDP + glucosyl-glucosyl-galactosyl-glucosyl-inner core oligosaccharide lipid A  (cytosol)
   Genes: INITIALGAPFILLING

268. heptosyltransferase IV (LPS core synthesis), EC 2.4.1.56
   ADP-L-glycero-D-manno-heptose + glucosyl-glucosyl-galactosyl-glucosyl-inner core oligosaccharide lipid A ⇌ ADP + core oligosaccharide lipid A  (cytosol)
   Genes: INITIALGAPFILLING

269. Superoxide:superoxide oxidoreductase, EC 1.15.1.1
   2 O2- → O2 + H2O2  (cytosol)
   Genes: peg.22

270. ADNt2r
   H+ [extracellular] + Adenosine [extracellular] ⇌ H+ [cytosol] + Adenosine [cytosol]
   Genes: peg.475

271. ATP:adenosine 5'-phosphotransferase, EC 2.7.1.74
   ATP + Adenosine ⇌ ADP + AMP  (cytosol)
   Genes: GAPFILLING

272. cobalt transport in/out via permease (no H+)
   Co2+ [extracellular] → Co2+ [cytosol]
   Genes: peg.543

273. Zinc-ABC transport, EC 3.A.1.15.-, 7.2.2.s
   H2O [cytosol] + ATP [cytosol] + Zn2+ [extracellular] → ADP [cytosol] + Phosphate [cytosol] + Zn2+ [cytosol] + H+ [cytosol]
   Genes: peg.39 and peg.40

274. Uridine ion-coupled transport
   H+ [extracellular] + Uridine [extracellular] ⇌ H+ [cytosol] + Uridine [cytosol]
   Genes: peg.475

275. isohexadecanoyl-Phosphatidylglycerophosphate phosphohydrolase, EC 3.1.3.27
   H2O + Diisohexadecanoylphosphatidylglycerophosphate → Phosphate + H+ + Diisohexadecanoylphosphatidylglycerol  (cytosol)
   Genes: peg.222

276. phosphatidylglycerol phosphate phosphatase (n-C14:0), EC 3.1.3.27
   H2O + Phosphatidylglycerophosphate didodecanoyl → Phosphate + H+ + Phosphatidylglycerol didodecanoyl  (cytosol)
   Genes: peg.222

277. P1,P4-Bis(5'-nucleosyl)-tetraphosphate nucleotidebisphosphohydrolase, EC 3.6.1.41
   H2O + AppppA → 2 ADP  (cytosol)
   Genes: peg.118

278. phosphatidylglycerol phosphate phosphatase (n-C18:1), EC 3.1.3.27
   H2O + Phosphatidylglycerophosphate dioctadec-11-enoyl → Phosphate + H+ + Phosphatidylglycerol dioctadec-11-enoyl  (cytosol)
   Genes: peg.222

279. Thymidine ion-coupled transport
   H+ [extracellular] + Thymidine [extracellular] ⇌ H+ [cytosol] + Thymidine [cytosol]
   Genes: peg.475

280. isotetradecanoyl-Phosphatidylglycerophosphate phosphohydrolase, EC 3.1.3.27
   H2O + Diisotetradecanoylphosphatidylglycerophosphate → Phosphate + H+ + Diisotetradecanoylphosphatidylglycerol  (cytosol)
   Genes: peg.222

281. adenylate kinase (Inorganic triphosphate), EC 2.7.4.3
   AMP + H+ + Triphosphate ⇌ ADP + PPi  (cytosol)
   Genes: peg.287

282. Pyrophosphate phosphohydrolase, EC 3.6.1.1
   H2O + PPi → 2 Phosphate + 2 H+  (cytosol)
   Genes: peg.86

283. PIt6, EC 2.A.20.-.-
   Phosphate [cytosol] + H+ [cytosol] → Phosphate [extracellular] + H+ [extracellular]
   Genes: peg.24

284. isopentadecanoyl-Phosphatidylglycerophosphate phosphohydrolase, EC 3.1.3.27
   H2O + Diisopentadecanoylphosphatidylglycerophosphate → Phosphate + H+ + Diisopentadecanoylphosphatidylglycerol  (cytosol)
   Genes: peg.222

285. Phosphoenolpyruvate:UDP-N-acetyl-D-glucosamine, EC 2.5.1.7
   UDP-N-acetylglucosamine + Phosphoenolpyruvate ⇌ Phosphate + H+ + UDP-N-acetylglucosamine enolpyruvate  (cytosol)
   Genes: peg.45

286. UDP-N-acetylmuramate:NADP+ oxidoreductase, EC 1.1.1.158, 1.3.1.98
   NADPH + H+ + UDP-N-acetylglucosamine enolpyruvate → NADP + UDP-MurNAc  (cytosol)
   Genes: peg.174

287. Deoxycytidine ion-coupled transport
   H+ [extracellular] + Deoxycytidine [extracellular] ⇌ H+ [cytosol] + Deoxycytidine [cytosol]
   Genes: peg.475

288. ATP phosphohydrolase (protein-secreting), EC 3.6.1.3
   H2O + ATP → ADP + Phosphate + H+  (cytosol)
   Genes: none (spontaneous)

289. 2-Oxo-4-methyl-3-carboxypentanoate decarboxylation
   H+ + 2-isopropyl-3-oxosuccinate → CO2 + 4MOP  (cytosol)
   Genes: none (spontaneous)

290. 4-Methyl-2-oxopentanoate:NAD+ oxidoreductase, EC 1.2.1.25
   NAD + CoA + 4MOP ⇌ NADH + CO2 + Isovaleryl-CoA  (cytosol)
   Genes: GAPFILLING

291. rxn04132
   H2O + 5-Hydroxyisourate → CO2 + (R)-Allantoin  (cytosol)
   Genes: none (spontaneous)

292. rxn04133
   H2O + 5-Hydroxyisourate → CO2 + Allantoin  (cytosol)
   Genes: none (spontaneous)

293. H2Ot5
   H2O [cytosol] → H2O [extracellular]
   Genes: none (spontaneous)

294. CO2 transport via diffusion
   CO2 [extracellular] ⇌ CO2 [cytosol]
   Genes: none (spontaneous)

295. O2 transport via diffusion
   O2 [extracellular] ⇌ O2 [cytosol]
   Genes: none (spontaneous)

296. L-glutamate 5-semialdehyde dehydratase (spontaneous)
   L-Glutamate5-semialdehyde → H2O + H+ + 1-Pyrroline-5-carboxylate  (cytosol)
   Genes: none (spontaneous)

297. rxn05116
   H+ + 2-Amino-3-oxo-4-phosphonooxybutyrate → CO2 + 3-Amino-2-oxopropyl phosphate  (cytosol)
   Genes: none (spontaneous)

298. rxn03012, EC 3.5.99.-
   L-2-Amino-6-oxopimelate → H2O + H+ + tetrahydrodipicolinate  (cytosol)
   Genes: none (spontaneous)

299. carbamate hydro-lyase, EC 4.2.1.104
   2 H+ + Carbamate ⇌ CO2 + NH3  (cytosol)
   Genes: none (spontaneous)

300. L-2-amino-3-oxobutanoate decarboxylation (spontaneous)
   H+ + L-2-Amino-acetoacetate → CO2 + Aminoacetone  (cytosol)
   Genes: none (spontaneous)

301. rxn04457
   H+ + 5-Hydroxy-2-oxo-4-ureido-2,5-dihydro-1H-imidazole-5-carboxylate → CO2 + (R)-Allantoin  (cytosol)
   Genes: none (spontaneous)

302. rxn04456, EC 4.1.1.-
   H+ + 5-Hydroxy-2-oxo-4-ureido-2,5-dihydro-1H-imidazole-5-carboxylate → CO2 + Allantoin  (cytosol)
   Genes: none (spontaneous)

303. 2-Aminoadipate 6-semialdehyde, EC 1.4.1.18
   2-Aminoadipate 6-semialdehyde → H2O + H+ + delta1-Piperideine-6-L-carboxylate  (cytosol)
   Genes: none (spontaneous)

304. 6-Amino-2-oxohexanoate cyclation
   2-Oxo-6-aminocaproate → H2O + H+ + delta1-Piperideine-2-carboxylate  (cytosol)
   Genes: none (spontaneous)

305. Urea transport via facilitate diffusion
   Urea [extracellular] ⇌ Urea [cytosol]
   Genes: none (spontaneous)

306. chlorideion transport out via diffusion
   Cl- [extracellular] ⇌ Cl- [cytosol]
   Genes: UNIVERSAL

307. magnesium transport via ABC system, EC 3.6.3.2, 7.2.2.m
   H2O [cytosol] + ATP [cytosol] + Mg_Mg [extracellular] → ADP [cytosol] + Phosphate [cytosol] + H+ [cytosol] + Mg_Mg [cytosol]
   Genes: UNIVERSAL

308. Fe3+-ABC transport, EC 3.6.3.30, 7.2.2.e
   H2O [cytosol] + ATP [cytosol] + fe3 [extracellular] → ADP [cytosol] + Phosphate [cytosol] + H+ [cytosol] + fe3 [cytosol]
   Genes: UNIVERSAL

309. iron (II) transport via ABC system
   H2O [cytosol] + ATP [cytosol] + Fe2+ [extracellular] → ADP [cytosol] + Phosphate [cytosol] + H+ [cytosol] + Fe2+ [cytosol]
   Genes: UNIVERSAL

310. D-glycero-D-manno-heptose 1,7-bisphosphate phosphatase, EC 3.1.-.-
   H2O + D-Glycero-D-manno-heptose1-7-bisphosphate → Phosphate + H+ + D-Glycero-D-manno-heptose1-phosphate  (cytosol)
   Genes: INITIALGAPFILLING

311. dTDP-6-deoxy-L-mannose:NADP+ 4-oxidoreductase, EC 1.1.1.133
   NADP + dTDP-rhamnose ⇌ NADPH + H+ + dTDP-4-oxo-L-rhamnose  (cytosol)
   Genes: INITIALGAPFILLING

312. dTDP-4-dehydro-6-deoxy-D-glucose 3,5-epimerase, EC 5.1.3.13
   dTDP-4-oxo-6-deoxy-D-glucose ⇌ dTDP-4-oxo-L-rhamnose  (cytosol)
   Genes: INITIALGAPFILLING

313. Endotoxin Synthesis (myristoyl transferase), EC 2.3.1.-
   Lauroyl-KDO2-lipid IV(A) + Myristoyl-ACP → kdo2-lipid a + ACP  (cytosol)
   Genes: INITIALGAPFILLING

314. heptosyltransferase I (LPS core synthesis), EC 2.4.1.-
   kdo2-lipid a + ADP-L-glycero-D-manno-heptose ⇌ ADP + heptosyl-kdo2-lipidA  (cytosol)
   Genes: peg.568

315. heptosyltransferase II (LPS core synthesis), EC 2.4.1.-
   ADP-L-glycero-D-manno-heptose + heptosyl-kdo2-lipidA ⇌ ADP + heptosyl-heptosyl-kdo2-lipidA  (cytosol)
   Genes: peg.567

316. LPS heptose kinase I (LPS core synthesis), EC 2.7.-.-
   ATP + heptosyl-heptosyl-kdo2-lipidA ⇌ ADP + phospho-heptosyl-heptosyl-kdo2-lipidA  (cytosol)
   Genes: INITIALGAPFILLING

317. heptosyltransferase III (LPS core synthesis), EC 2.4.1.-
   ADP-L-glycero-D-manno-heptose + phospho-heptosyl-heptosyl-kdo2-lipidA ⇌ ADP + heptosyl-phospho-heptosyl-heptosyl-kdo2-lipidA  (cytosol)
   Genes: INITIALGAPFILLING

318. LPS heptose kinase II (LPS core synthesis)
   ATP + heptosyl-phospho-heptosyl-heptosyl-kdo2-lipidA ⇌ ADP + phospho-heptosyl-phospho-heptosyl-heptosyl-kdo2-lipidA  (cytosol)
   Genes: INITIALGAPFILLING

319. 3-deoxy-D-manno-octulosonic acid transferase III (LPS core biosynthesis)
   CMP-KDO + phospho-heptosyl-phospho-heptosyl-heptosyl-kdo2-lipidA ⇌ CMP + kdo-phospho-heptosyl-phospho-heptosyl-heptosyl-kdo2-lipidA  (cytosol)
   Genes: INITIALGAPFILLING

320. Acetate:CoA ligase (ADP-forming), EC 6.2.1.13
   ATP + CoA + Acetate ⇌ ADP + Phosphate + Acetyl-CoA  (cytosol)
   Genes: GAPFILLING

321. UTP:alpha-D-glucose-1-phosphate uridylyltransferase, EC 2.7.7.9
   UTP + Glucose-1-phosphate ⇌ PPi + UDP-glucose  (cytosol)
   Genes: GAPFILLING

322. L-O-Phosphoserine phosphohydrolase, EC 3.1.3.3
   H2O + phosphoserine → Phosphate + L-Serine + H+  (cytosol)
   Genes: GAPFILLING

323. chorismate pyruvate-lyase (4-hydroxybenzoate-forming), EC 4.1.3.40
   Chorismate → Pyruvate + 4-Hydroxybenzoate  (cytosol)
   Genes: GAPFILLING

324. 3-Phospho-D-glycerate:NAD+ 2-oxidoreductase, EC 1.1.1.95
   NAD + 3-Phosphoglycerate ⇌ NADH + H+ + 3-Phosphonooxypyruvate  (cytosol)
   Genes: GAPFILLING

325. D-Arabinose-5-phosphate ketol-isomerase, EC 5.3.1.13
   D-Arabinose5-phosphate ⇌ D-Ribulose5-phosphate  (cytosol)
   Genes: GAPFILLING

326. 5,10-Methylenetetrahydrofolate:dUMP C-methyltransferase, EC 2.1.1.45
   5-10-Methylenetetrahydrofolate + dUMP → dTMP + Dihydrofolate  (cytosol)
   Genes: GAPFILLING

327. dTTP:alpha-D-glucose-1-phosphate thymidylyltransferase, EC 2.7.7.33
   Glucose-1-phosphate + TTP ⇌ PPi + dTDPglucose  (cytosol)
   Genes: GAPFILLING

328. dTDPglucose 4,6-hydro-lyase, EC 4.2.1.46
   dTDPglucose → H2O + dTDP-4-oxo-6-deoxy-D-glucose  (cytosol)
   Genes: INITIALGAPFILLING

329. (S)-3-methyl-2-oxopentanoate:NAD+ 2-oxidoreductase, EC 1.2.1.25
   NAD + CoA + 3MOP ⇌ NADH + CO2 + 2-Methylbutyryl-CoA  (cytosol)
   Genes: GAPFILLING

330. 3-Deoxy-D-manno-octulosonate-8-phosphate 8-phosphohydrolase, EC 3.1.3.45
   H2O + 3-Deoxy-D-manno-octulosonate8-phosphate → Phosphate + H+ + KDO  (cytosol)
   Genes: GAPFILLING

331. CTP: 2-C-Methyl-D-erythritol 4-phosphate cytidylyltransferase, EC 2.7.7.60
   CTP + 2-C-methyl-D-erythritol4-phosphate ⇌ PPi + 4--cytidine5-diphospho-2-C-methyl-D-erythritol  (cytosol)
   Genes: GAPFILLING

332. 2-Phospho-4-(cytidine 5'-diphospho)-2-C-methyl-D-erythritol, EC 4.6.1.12
   2-phospho-4--cytidine5-diphospho-2-C-methyl-D-erythritol ⇌ CMP + 2-C-methyl-D-erythritol2-4-cyclodiphosphate  (cytosol)
   Genes: GAPFILLING

333. MECDPDH
   NADH + H+ + 2-C-methyl-D-erythritol2-4-cyclodiphosphate → H2O + NAD + 1-Hydroxy-2-methyl-2-butenyl 4-diphosphate  (cytosol)
   Genes: GAPFILLING

334. isopentenyl-diphosphate:NAD(P)+ oxidoreductase, EC 1.17.1.2
   NADPH + H+ + 1-Hydroxy-2-methyl-2-butenyl 4-diphosphate → H2O + NADP + Isopentenyldiphosphate  (cytosol)
   Genes: GAPFILLING

335. rxn12008, EC 2.5.1.-
   Isopentenyldiphosphate + all-trans-Heptaprenyl diphosphate → PPi + Farnesylfarnesylgeraniol  (cytosol)
   Genes: INITIALGAPFILLING

336. Isopentenyl-diphosphate delta3-delta2-isomerase, EC 5.3.3.2
   Isopentenyldiphosphate ⇌ DMAPP  (cytosol)
   Genes: GAPFILLING

337. Dimethylallyl-diphosphate:isopentenyl-diphosphate, EC 2.5.1.10
   Isopentenyldiphosphate + DMAPP → PPi + Geranyldiphosphate  (cytosol)
   Genes: GAPFILLING

338. Geranyl-diphosphate:isopentenyl-diphosphate geranyltrans-transferase, EC 2.5.1.10
   Isopentenyldiphosphate + Geranyldiphosphate → PPi + Farnesyldiphosphate  (cytosol)
   Genes: GAPFILLING

339. Heme O synthase, EC 2.5.1.-
   H2O + Heme + Farnesyldiphosphate ⇌ PPi + hemeO  (cytosol)
   Genes: peg.226

340. trans,trans-Farnesyl-diphosphate:isopentenyl-diphosphate, EC 2.5.1.29
   Isopentenyldiphosphate + Farnesyldiphosphate → PPi + Geranylgeranyl diphosphate  (cytosol)
   Genes: GAPFILLING

341. GGTT, EC 2.5.1.81
   Isopentenyldiphosphate + Geranylgeranyl diphosphate → PPi + pendp  (cytosol)
   Genes: GAPFILLING

342. PPTT, EC 2.5.1.33
   Isopentenyldiphosphate + pendp → PPi + all-trans-Hexaprenyl diphosphate  (cytosol)
   Genes: GAPFILLING

343. trans-hexaprenyltranstransferase, EC 2.5.1.30
   Isopentenyldiphosphate + all-trans-Hexaprenyl diphosphate → PPi + all-trans-Heptaprenyl diphosphate  (cytosol)
   Genes: GAPFILLING

344. pyrimidine phosphatase, EC 3.1.3.-
   H2O + 5-Amino-6--5-phosphoribitylaminouracil → Phosphate + H+ + 4--1-D-Ribitylamino-5-aminouracil  (cytosol)
   Genes: GAPFILLING

345. L-Arginine-ABC transport, EC 3.6.3.21, 3.A.1.3.-
   H2O [cytosol] + ATP [cytosol] + L-Arginine [extracellular] → ADP [cytosol] + Phosphate [cytosol] + L-Arginine [cytosol] + H+ [cytosol]
   Genes: GAPFILLING

346. L-Arginine carboxy-lyase, EC 4.1.1.19
   L-Arginine + H+ → CO2 + Agmatine  (cytosol)
   Genes: GAPFILLING

347. Spermidine-ABC transport, EC 3.6.3.31
   H2O [cytosol] + ATP [cytosol] + Spermidine [extracellular] → ADP [cytosol] + Phosphate [cytosol] + H+ [cytosol] + Spermidine [cytosol]
   Genes: GAPFILLING

348. FOLt
   H+ [extracellular] + Folate [extracellular] ⇌ H+ [cytosol] + Folate [cytosol]
   Genes: GAPFILLING

349. Potassium ABC transporter, EC 3.6.3.10, 3.6.3.12, 7.2.2.d
   H2O [cytosol] + ATP [cytosol] + K+ [extracellular] → ADP [cytosol] + Phosphate [cytosol] + H+ [cytosol] + K+ [cytosol]
   Genes: GAPFILLING

350. NMN permease
   Nicotinamide ribonucleotide [extracellular] ⇌ Nicotinamide ribonucleotide [cytosol]
   Genes: GAPFILLING

351. ATP:nicotinamide-nucleotide adenylyltransferase, EC 2.7.7.18
   ATP + Nicotinamide ribonucleotide ⇌ NAD + PPi  (cytosol)
   Genes: GAPFILLING

352. Copper transport via ABC system
   H2O [cytosol] + ATP [cytosol] + Cu2+ [extracellular] → ADP [cytosol] + Phosphate [cytosol] + Cu2+ [cytosol] + H+ [cytosol]
   Genes: GAPFILLING

353. CoA transporter
   CoA [extracellular] ⇌ CoA [cytosol]
   Genes: GAPFILLING

354. calcium transport via ABC system, EC 3.6.3.-
   H2O [cytosol] + ATP [cytosol] + Ca2+ [extracellular] → ADP [cytosol] + Phosphate [cytosol] + Ca2+ [cytosol] + H+ [cytosol]
   Genes: GAPFILLING

355. fumarate reductase, EC 1.3.99.1
   Fumarate + Menaquinol 8 ⇌ Succinate + Menaquinone 8  (cytosol)
   Genes: peg.308 and peg.309 and peg.310 and peg.311

356. fumarate reductase, EC 1.3.99.1
   Fumarate + 2-Demethylmenaquinol 8 ⇌ Succinate + 2-Demethylmenaquinone 8  (cytosol)
   Genes: peg.308 and peg.309 and peg.310 and peg.311

357. succinate dehydrogenase (irreversible), EC 1.3.99.1
   Succinate + Ubiquinone-8 ⇌ Fumarate + Ubiquinol-8  (cytosol)
   Genes: peg.308 and peg.309 and peg.310 and peg.311

358. S-adenosylmethione:2-demethylmenaquinone methyltransferase
   S-Adenosyl-L-methionine + 2-Demethylmenaquinone 8 → S-Adenosyl-homocysteine + H+ + Menaquinone 8  (cytosol)
   Genes: peg.581

359. Methyltransferase, EC 2.1.1.-
   S-Adenosyl-homocysteine + H+ + 5-Methyltetrahydropteroyltri-L-glutamate ⇌ S-Adenosyl-L-methionine + Tetrahydropteroyltri-L-glutamate  (cytosol)
   Genes: peg.584

360. 3-demethylubiquinone-9 3-o-methyltransferase, EC 2.1.1.64
   S-Adenosyl-L-methionine + 2-Octaprenyl-3-methyl-5-hydroxy-6-methoxy-1,4-benzoquinone ⇌ S-Adenosyl-homocysteine + Ubiquinone-8  (cytosol)
   Genes: peg.450

361. Malate dehydrogenase (menaquinone 8 as acceptor), EC 1.1.99.16
   L-Malate + Menaquinone 8 → Oxaloacetate + Menaquinol 8  (cytosol)
   Genes: peg.499

362. cytochrome oxidase bd (menaquinol-8: 2 protons)
   0.5 O2 [cytosol] + 2 H+ [cytosol] + Menaquinol 8 [cytosol] → H2O [cytosol] + 2 H+ [extracellular] + Menaquinone 8 [cytosol]
   Genes: (peg.227 and peg.228 and peg.229 and peg.230) or (peg.308)